RNA polymerase - Magnetospirillum sp. ME-1
KEGG pathway magn03020
Organism: Magnetospirillum sp. ME-1 (Prokaryotes > Bacteria > Alphaproteobacteria > Magnetospirillum)
Genes are placed on KEGG's reference pathway by orthology. The organism may not use every step.
Class: Genetic Information Processing > Transcription

Genes
  WV31_18170: DNA-directed RNA polymerase subunit beta [K03043; EC 2.7.7.6]
  WV31_18175: DNA-directed RNA polymerase subunit beta' [K03046; EC 2.7.7.6]
  WV31_18345: DNA-directed RNA polymerase subunit alpha [K03040; EC 2.7.7.6]
  WV31_08030: DNA-directed RNA polymerase subunit omega [K03060; EC 2.7.7.6]
